A KEGG organism pathway
Organism: Enterobacter sp. YSU (Prokaryotes > Bacteria > Enterobacteria > Enterobacter)
Projected from a reference pathway through KEGG orthologs, so not all of it need apply to this organism.
Only part of this genome's gene assignments is listed here.

[Interactions and regulation (reference wiring, genes placed by orthology)]
- ptsI activates ptsH by phosphorylation.
- ptsH activates the complex of crr + ptsG, nagE, the complex of malX/H2Z33_13460 [malX] + crr, H2Z33_14745 [scrA], the complex of ascF + crr, the complex of treB + crr, crr, H2Z33_07535 [celA], mngA, the complex of manY + manX/H2Z33_04555 [manXa], agaV, the complex of srlB + srlA and H2Z33_02225 [ptsG] by phosphorylation.
- The complex of crr + ptsG is linked to D-Glucose 6-phosphate (relation type not given).
- The complex of manY + manX/H2Z33_04555 [manXa] is linked to D-Mannose 6-phosphate (relation type not given).
- H2Z33_02225 [ptsG] is linked to D-Glucose 6-phosphate (relation type not given).
- nagE is linked to N-Acetyl-D-glucosamine 6-phosphate (relation type not given).
- The complex of malX/H2Z33_13460 [malX] + crr is linked to Maltose 6'-phosphate/D-Glucose 6-phosphate (relation type not given).
- H2Z33_14745 [scrA] is linked to Sucrose 6-phosphate (relation type not given).
- The complex of ascF + crr is linked to Arbutin 6-phosphate/Salicin 6-phosphate/6-Phospho-beta-D-glucosyl-(1,4)-D-glucose (relation type not given).
- agaV is linked to N-Acetyl-D-galactosamine 6-phosphate (relation type not given).
- crr is linked to N-Acetylmuramic acid 6-phosphate (relation type not given).
- The complex of treB + crr is linked to alpha,alpha'-Trehalose 6-phosphate (relation type not given).
- The complex of srlB + srlA is linked to Sorbitol 6-phosphate (relation type not given).
- mngA is linked to 2-O-(6-Phospho-alpha-mannosyl)-D-glycerate (relation type not given).
- H2Z33_07535 [celA] is linked to N,N'-Diacetylchitobiose 6'-phosphate/6-Phospho-beta-D-glucosyl-(1,4)-D-glucose (relation type not given).
- D-Glucose is linked to the complex of crr + ptsG (relation type not given).
- D-Mannose is linked to the complex of manY + manX/H2Z33_04555 [manXa] (relation type not given).
- fruK is linked to beta-D-Fructose 1,6-bisphosphate (relation type not given).
- N-Acetyl-D-glucosamine is linked to nagE (relation type not given).
- Maltose/D-Glucose is linked to the complex of malX/H2Z33_13460 [malX] + crr (relation type not given).
- D-Glucose/D-Glucoside is linked to H2Z33_02225 [ptsG] (relation type not given).
- Sucrose is linked to H2Z33_14745 [scrA] (relation type not given).
- Arbutin/Salicin/Cellobiose is linked to the complex of ascF + crr (relation type not given).
- N-Acetyl-D-galactosamine is linked to agaV (relation type not given).
- Nitrogen is linked to ptsN (relation type not given).
- npr activates ptsN by phosphorylation.
- alpha,alpha-Trehalose is linked to the complex of treB + crr (relation type not given).
- N-Acetylmuramate is linked to crr (relation type not given).
- D-Sorbitol is linked to the complex of srlB + srlA (relation type not given).
- 2-O-(alpha-D-Mannosyl)-D-glycerate is linked to mngA (relation type not given).
- Cellobiose/Chitobiose is linked to H2Z33_07535 [celA] (relation type not given).

[Genes]
- fruK (H2Z33_16145): 1-phosphofructokinase [K00882; EC 2.7.1.56]
- agaV (H2Z33_11230): N-acetylgalactosamine PTS system EIIB component [K02745; EC 2.7.1.-]
- ascF (H2Z33_13710): beta-glucoside (arbutin/salicin/cellobiose) PTS system EIICB component [K02753; EC 2.7.1.-]
- H2Z33_07535: PTS sugar transporter subunit IIB [K02760; EC 2.7.1.196, 2.7.1.205]
- crr (H2Z33_15315): sugar PTS system EIIA component [K02777; EC 2.7.1.-]
- ptsG (H2Z33_22220): glucose PTS system EIICB or EIICBA component [K02779; EC 2.7.1.199]
- srlB (H2Z33_13770): glucitol/sorbitol PTS system EIIA component [K02781; EC 2.7.1.198]
- srlA (H2Z33_13780): glucitol/sorbitol PTS system EIIC component [K02783]
- ptsH (H2Z33_15325): phosphocarrier protein HPr [K02784]
- malX (H2Z33_11195): PTS maltose transporter subunit IICB [K02791; EC 2.7.1.199, 2.7.1.208]
- H2Z33_13460: PTS transporter subunit EIIC [K02791; EC 2.7.1.199, 2.7.1.208]
- H2Z33_04555: PTS fructose transporter subunit IIA [K02793; EC 2.7.1.191]
- manX (H2Z33_17900): mannose PTS system EIIAB component [K02794; EC 2.7.1.191]
- manY (H2Z33_17895): PTS mannose transporter subunit IIC [K02795]
- nagE (H2Z33_01395): N-acetylglucosamine PTS system EIICBA or EIICB component [K02804; EC 2.7.1.193]
- ptsN (H2Z33_10875): nitrogen PTS system EIIA component [K02806; EC 2.7.1.-]
- H2Z33_14745: PTS transporter subunit EIIC [K02810; EC 2.7.1.211]
- treB (H2Z33_05450): trehalose PTS system EIIBC or EIIBCA component [K02819; EC 2.7.1.201]
- ptsI (H2Z33_15320): phosphoenolpyruvate-protein phosphotransferase (PTS system enzyme I) [K08483; EC 2.7.3.9]
- npr (H2Z33_10865): phosphocarrier protein NPr [K08485]
- mngA (H2Z33_01210): 2-O-A-mannosyl-D-glycerate PTS system EIIABC component [K11200; EC 2.7.1.195]
- H2Z33_02225: PTS transporter subunit EIIC [K20118; EC 2.7.1.199]

The pathway described above: Phosphotransferase system (PTS) - Enterobacter sp. YSU
KEGG pathway enty02060
Class: Environmental Information Processing > Membrane transport
